A KEGG organism pathway
Organism: Streptomyces sp. PBH53 (Prokaryotes > Bacteria > Actinomycetota > Streptomyces)
Projected from a reference pathway through KEGG orthologs, so not all of it need apply to this organism.

Reaction sequence 1
Step 1: Pyruvate => (S)-2-Acetolactate. (S)-2-Acetolactate + CO2 <=> 2 Pyruvate (R00226, EC 2.2.1.6). Catalysed by acetolactate synthase I/II/III large subunit: QR97_06865, QR97_09095; acetolactate synthase I/III small subunit: QR97_09100.
Step 2: (S)-2-Acetolactate <=> 3-Hydroxy-3-methyl-2-oxobutanoic acid (R05071, EC 1.1.1.86). Catalysed by ketol-acid reductoisomerase: QR97_09105.
Step 3: 3-Hydroxy-3-methyl-2-oxobutanoic acid => (R)-2,3-Dihydroxy-3-methylbutanoate. (R)-2,3-Dihydroxy-3-methylbutanoate + NADP+ <=> 3-Hydroxy-3-methyl-2-oxobutanoic acid + NADPH + H+ (R04440, EC 1.1.1.86). Catalysed by ketol-acid reductoisomerase: QR97_09105.
  Alternative to steps 2-3: (S)-2-Acetolactate => (R)-2,3-Dihydroxy-3-methylbutanoate. (R)-2,3-Dihydroxy-3-methylbutanoate + NADP+ <=> (S)-2-Acetolactate + NADPH + H+ (R04439, EC 1.1.1.86). Catalysed by ketol-acid reductoisomerase: QR97_09105.
Step 4: (R)-2,3-Dihydroxy-3-methylbutanoate => 3-Methyl-2-oxobutanoic acid. (R)-2,3-Dihydroxy-3-methylbutanoate <=> 3-Methyl-2-oxobutanoic acid + H2O (R04441, EC 4.2.1.9). Catalysed by dihydroxy-acid dehydratase: QR97_26760.
Step 5: 3-Methyl-2-oxobutanoic acid <=> L-Valine. L-Valine + 2-Oxoglutarate <=> 3-Methyl-2-oxobutanoic acid + L-Glutamate (R01214, EC 2.6.1.42). Catalysed by branched-chain amino acid aminotransferase: QR97_09170, QR97_39090.
Step 6: New starting compound: 2-Oxobutanoate => (S)-2-Aceto-2-hydroxybutanoate. Pyruvate + 2-Oxobutanoate <=> (S)-2-Aceto-2-hydroxybutanoate + CO2 (R08648, EC 2.2.1.6). Catalysed by acetolactate synthase I/II/III large subunit: QR97_06865, QR97_09095; acetolactate synthase I/III small subunit: QR97_09100.
Step 7: (S)-2-Aceto-2-hydroxybutanoate <=> (R)-3-Hydroxy-3-methyl-2-oxopentanoate (R05069, EC 1.1.1.86). Catalysed by ketol-acid reductoisomerase: QR97_09105.
Step 8: (R)-3-Hydroxy-3-methyl-2-oxopentanoate => (R)-2,3-Dihydroxy-3-methylpentanoate. (R)-2,3-Dihydroxy-3-methylpentanoate + NADP+ <=> (R)-3-Hydroxy-3-methyl-2-oxopentanoate + NADPH + H+ (R05068, EC 1.1.1.86). Catalysed by ketol-acid reductoisomerase: QR97_09105.
Step 9: (R)-2,3-Dihydroxy-3-methylpentanoate => (S)-3-Methyl-2-oxopentanoic acid. (R)-2,3-Dihydroxy-3-methylpentanoate <=> (S)-3-Methyl-2-oxopentanoic acid + H2O (R05070, EC 4.2.1.9). Catalysed by dihydroxy-acid dehydratase: QR97_26760.
Step 10: (S)-3-Methyl-2-oxopentanoic acid <=> L-Isoleucine. L-Isoleucine + 2-Oxoglutarate <=> (S)-3-Methyl-2-oxopentanoic acid + L-Glutamate (R02199, EC 2.6.1.42). Catalysed by branched-chain amino acid aminotransferase: QR97_09170, QR97_39090.

Reaction sequence 2
Step 1: Oxaloacetate + Acetyl-CoA => Citrate. Citrate + CoA <=> Acetyl-CoA + H2O + Oxaloacetate (R00351, EC 2.3.3.1). Catalysed by citrate synthase: QR97_06735, QR97_15260, QR97_23765, QR97_23770.
Step 2: Citrate => Isocitrate. Citrate <=> cis-Aconitate + H2O (R01325, EC 4.2.1.3). Catalysed by aconitate hydratase A / 2-methylisocitrate dehydratase: acnA (QR97_22315). Then: Isocitrate <=> cis-Aconitate + H2O (R01900, EC 4.2.1.3). Catalysed by aconitate hydratase A / 2-methylisocitrate dehydratase: acnA. Alternatively: Citrate <=> Isocitrate (R01324, EC 4.2.1.3). Catalysed by aconitate hydratase A / 2-methylisocitrate dehydratase: acnA.
Step 3: Isocitrate => 2-Oxoglutarate. Isocitrate + NADP+ <=> Oxalosuccinate + NADPH + H+ (R01899, EC 1.1.1.42). Catalysed by isocitrate dehydrogenase: QR97_34525. Then: Oxalosuccinate <=> 2-Oxoglutarate + CO2 (R00268, EC 1.1.1.42). Catalysed by isocitrate dehydrogenase: QR97_34525. Alternatively: Isocitrate + NADP+ <=> 2-Oxoglutarate + CO2 + NADPH + H+ (R00267, EC 1.1.1.42). Catalysed by isocitrate dehydrogenase: QR97_34525.

Reaction sequence 3
Step 1: L-Glutamate => N-Acetyl-L-glutamate. Acetyl-CoA + L-Glutamate <=> CoA + N-Acetyl-L-glutamate (R00259, EC 2.3.1.1). Catalysed by amino-acid N-acetyltransferase: QR97_07395; glutamate N-acetyltransferase / amino-acid N-acetyltransferase: QR97_29620.
Step 2: N-Acetyl-L-glutamate => N-Acetyl-L-glutamate 5-phosphate. ATP + N-Acetyl-L-glutamate <=> ADP + N-Acetyl-L-glutamate 5-phosphate (R02649, EC 2.7.2.8). Catalysed by acetylglutamate kinase: QR97_29625.
Step 3: N-Acetyl-L-glutamate 5-phosphate => N-Acetyl-L-glutamate 5-semialdehyde. N-Acetyl-L-glutamate 5-semialdehyde + Orthophosphate + NADP+ <=> N-Acetyl-L-glutamate 5-phosphate + NADPH + H+ (R03443, EC 1.2.1.38). Catalysed by N-acetyl-gamma-glutamyl-phosphate reductase: QR97_29615.
Step 4: N-Acetyl-L-glutamate 5-semialdehyde => N-Acetylornithine. N-Acetylornithine + 2-Oxoglutarate <=> N-Acetyl-L-glutamate 5-semialdehyde + L-Glutamate (R02283, EC 2.6.1.11). Catalysed by acetylornithine/N-succinyldiaminopimelate aminotransferase: QR97_29630.
Step 5: N-Acetylornithine => L-Ornithine. N-Acetylornithine + H2O <=> Acetate + L-Ornithine (R00669, EC 3.5.1.16). Catalysed by acetylornithine deacetylase: QR97_19560. Alternatively: N-Acetylornithine + L-Glutamate <=> L-Ornithine + N-Acetyl-L-glutamate (R02282, EC 2.3.1.35). Catalysed by glutamate N-acetyltransferase / amino-acid N-acetyltransferase: QR97_29620.

Reaction sequence 4
Step 1: 3-Methyl-2-oxobutanoic acid + Acetyl-CoA => alpha-Isopropylmalate. alpha-Isopropylmalate + CoA <=> Acetyl-CoA + 3-Methyl-2-oxobutanoic acid + H2O (R01213, EC 2.3.3.13). Catalysed by 2-isopropylmalate synthase: QR97_07960, QR97_08815, QR97_09205.
Step 2: alpha-Isopropylmalate => (2R,3S)-3-Isopropylmalate. alpha-Isopropylmalate <=> 2-Isopropylmaleate + H2O (R03968, EC 4.2.1.33). Catalysed by 3-isopropylmalate/(R)-2-methylmalate dehydratase large subunit: QR97_09375; 3-isopropylmalate/(R)-2-methylmalate dehydratase small subunit: QR97_09380. Then: (2R,3S)-3-Isopropylmalate <=> 2-Isopropylmaleate + H2O (R04001, EC 4.2.1.33). Catalysed by 3-isopropylmalate/(R)-2-methylmalate dehydratase large subunit: QR97_09375; 3-isopropylmalate/(R)-2-methylmalate dehydratase small subunit: QR97_09380.
Step 3: (2R,3S)-3-Isopropylmalate => 4-Methyl-2-oxopentanoate. (2R,3S)-3-Isopropylmalate + NAD+ <=> (2S)-2-Isopropyl-3-oxosuccinate + NADH + H+ (R04426, EC 1.1.1.85). Catalysed by 3-isopropylmalate dehydrogenase: QR97_09165. Then: 4-Methyl-2-oxopentanoate + CO2 <=> (2S)-2-Isopropyl-3-oxosuccinate (R01652). Non-enzymatic.

Reaction sequence 5
Step 1: L-Aspartate => 4-Phospho-L-aspartate. ATP + L-Aspartate <=> ADP + 4-Phospho-L-aspartate (R00480, EC 2.7.2.4). Catalysed by aspartate kinase: QR97_11820.
Step 2: 4-Phospho-L-aspartate => L-Aspartate 4-semialdehyde. L-Aspartate 4-semialdehyde + Orthophosphate + NADP+ <=> 4-Phospho-L-aspartate + NADPH + H+ (R02291, EC 1.2.1.11). Catalysed by aspartate-semialdehyde dehydrogenase: QR97_11825, QR97_24580.
Step 3: L-Aspartate 4-semialdehyde => L-2,4-Diaminobutanoate. L-Glutamate + L-Aspartate 4-semialdehyde <=> 2-Oxoglutarate + L-2,4-Diaminobutanoate (R06977, EC 2.6.1.76). Catalysed by diaminobutyrate-2-oxoglutarate transaminase: QR97_01025, QR97_25220.
Step 4: L-2,4-Diaminobutanoate => N(gamma)-Acetyldiaminobutyrate. L-2,4-Diaminobutanoate + Acetyl-CoA <=> N(gamma)-Acetyldiaminobutyrate + CoA (R06978, EC 2.3.1.178). Catalysed by L-2,4-diaminobutyric acid acetyltransferase: QR97_21640, QR97_38600.
Step 5: N(gamma)-Acetyldiaminobutyrate => Ectoine. N(gamma)-Acetyldiaminobutyrate <=> H2O + Ectoine (R06979, EC 4.2.1.108). Catalysed by L-ectoine synthase: ectC (QR97_25215), ectC (QR97_38595).

Reaction sequence 6 (genes listed for only part of it)
Step 1: L-2-Aminoadipate => LysW-gamma-L-alpha-aminoadipate. L-2-Aminoadipate + alpha-Aminoadipate carrier protein LysW + ATP <=> LysW-gamma-L-alpha-aminoadipate + ADP + Orthophosphate (R09775, EC 6.3.2.43). Catalysed by [lysine-biosynthesis-protein LysW]---L-2-aminoadipate ligase: QR97_19335.
Step 2: LysW-gamma-L-alpha-aminoadipate => LysW-gamma-L-alpha-aminoadipyl 6-phosphate. LysW-gamma-L-alpha-aminoadipate + ATP <=> LysW-gamma-L-alpha-aminoadipyl 6-phosphate + ADP (R09776, EC 2.7.2.17). Catalysed by [amino group carrier protein]-L-2-aminoadipate/L-glutamate 6-kinase: QR97_19345.
Step 3: LysW-gamma-L-alpha-aminoadipyl 6-phosphate => LysW-gamma-L-alpha-aminoadipate 6-semialdehyde. LysW-gamma-L-alpha-aminoadipyl 6-phosphate + NADPH + H+ <=> LysW-gamma-L-alpha-aminoadipate 6-semialdehyde + NADP+ + Orthophosphate (R09777, EC 1.2.1.103). Catalysed by [amino group carrier protein]-6-phospho-L-2-aminoadipate/5-phospho-L-glutamate reductase: QR97_19340.
Step 4: LysW-gamma-L-alpha-aminoadipate 6-semialdehyde => LysW-gamma-L-lysine. Reaction R09778. No gene is listed for this step.
Step 5: LysW-gamma-L-lysine => L-Lysine. Reaction R09779. No gene is listed for this step.

Reaction sequence 7 (genes listed for only part of it)
Step 1: Pyruvate => (R)-2-Methylmalate. Reaction R07399. No gene is listed for this step.
Step 2: (R)-2-Methylmalate => 2-Methylmaleate. (R)-2-Methylmalate <=> 2-Methylmaleate + H2O (R03896, EC 4.2.1.35). Catalysed by 3-isopropylmalate/(R)-2-methylmalate dehydratase large subunit: QR97_09375; 3-isopropylmalate/(R)-2-methylmalate dehydratase small subunit: QR97_09380.
Step 3: 2-Methylmaleate => D-erythro-3-Methylmalate. 2-Methylmaleate + H2O <=> D-erythro-3-Methylmalate (R03898, EC 4.2.1.35). Catalysed by 3-isopropylmalate/(R)-2-methylmalate dehydratase large subunit: QR97_09375; 3-isopropylmalate/(R)-2-methylmalate dehydratase small subunit: QR97_09380.
Step 4: D-erythro-3-Methylmalate => 2-Oxobutanoate. 2-Oxobutanoate + CO2 + NADH + H+ <=> D-erythro-3-Methylmalate + NAD+ (R00994, EC 1.1.1.85). Catalysed by 3-isopropylmalate dehydrogenase: QR97_09165.

Further reactions
  LysW-L-glutamate => LysW-L-glutamyl 5-phosphate. LysW-L-glutamate + ATP <=> LysW-L-glutamyl 5-phosphate + ADP (R10930, EC 2.7.2.19). Catalysed by [amino group carrier protein]-L-2-aminoadipate/L-glutamate 6-kinase: QR97_19345.
  LysW-L-glutamyl 5-phosphate => LysW-L-glutamate 5-semialdehyde. LysW-L-glutamyl 5-phosphate + NADPH + H+ <=> LysW-L-glutamate 5-semialdehyde + NADP+ + Orthophosphate (R10931, EC 1.2.1.106). Catalysed by [amino group carrier protein]-6-phospho-L-2-aminoadipate/5-phospho-L-glutamate reductase: QR97_19340.
  2-Oxoglutarate <=> L-Glutamate. L-Alanine + 2-Oxoglutarate <=> Pyruvate + L-Glutamate (R00258, EC 2.6.1.2). Catalysed by alanine-synthesizing transaminase: QR97_17065, QR97_32160.
  Links 2-Oxoglutarate + L-Phenylalanine and L-Glutamate + Phenylpyruvate. L-Phenylalanine + 2-Oxoglutarate <=> Phenylpyruvate + L-Glutamate (R00694, EC 2.6.1.1). Catalysed by aspartate aminotransferase: QR97_06130, QR97_19380.
  Links 2-Oxoglutarate + L-Tyrosine and L-Glutamate + 3-(4-Hydroxyphenyl)pyruvate. L-Tyrosine + 2-Oxoglutarate <=> 3-(4-Hydroxyphenyl)pyruvate + L-Glutamate (R00734, EC 2.6.1.1). Catalysed by aspartate aminotransferase: QR97_06130, QR97_19380.
  2-Oxoglutarate => Succinyl-CoA. 2 Reduced ferredoxin + Succinyl-CoA + CO2 + 2 H+ <=> 2 Oxidized ferredoxin + 2-Oxoglutarate + CoA (R01197, EC 1.2.7.11, 1.2.7.3). Catalysed by 2-oxoglutarate/2-oxoacid ferredoxin oxidoreductase subunit alpha: QR97_06305; 2-oxoglutarate/2-oxoacid ferredoxin oxidoreductase subunit beta: QR97_06310.
  2-Oxoglutarate => Succinyl-CoA. 2-Oxoglutarate + CoA + NAD+ <=> Succinyl-CoA + CO2 + NADH + H+ (R08549, EC 1.2.1.105). Catalysed by dihydrolipoyl dehydrogenase: QR97_02770, QR97_22780; multifunctional 2-oxoglutarate metabolism enzyme: kgd (QR97_21985).
  2-Oxoadipate => Glutaryl-CoA. 2-Oxoadipate + CoA + NAD+ <=> Glutaryl-CoA + CO2 + NADH + H+ (R01933, EC 1.2.1.-). Catalysed by dihydrolipoyl dehydrogenase: QR97_02770, QR97_22780.
  Pyruvate => Acetyl-CoA. Pyruvate + CoA + NAD+ <=> Acetyl-CoA + CO2 + NADH + H+ (R00209, EC 1.2.1.104). Catalysed by pyruvate dehydrogenase E1 component: QR97_02820, QR97_05255; dihydrolipoyl dehydrogenase: QR97_02770, QR97_22780; pyruvate dehydrogenase E2 component (dihydrolipoyllysine-residue acetyltransferase): QR97_02775.
  Pyruvate => Acetyl-CoA. 2 Reduced ferredoxin + Acetyl-CoA + CO2 + 2 H+ <=> 2 Oxidized ferredoxin + Pyruvate + CoA (R01196, EC 1.2.7.11). Catalysed by 2-oxoglutarate/2-oxoacid ferredoxin oxidoreductase subunit alpha: QR97_06305; 2-oxoglutarate/2-oxoacid ferredoxin oxidoreductase subunit beta: QR97_06310.
  3-Methyl-2-oxobutanoic acid => 2-Methylpropanoyl-CoA. 3-Methyl-2-oxobutanoic acid + CoA + NAD+ <=> 2-Methylpropanoyl-CoA + CO2 + NADH + H+ (R01210, EC 1.2.1.25). Catalysed by 2-oxoisovalerate dehydrogenase E1 component subunit alpha: QR97_10780, QR97_10840; 2-oxoisovalerate dehydrogenase E1 component subunit beta: QR97_10785, QR97_10845; dihydrolipoyl dehydrogenase: QR97_02770, QR97_22780; 2-oxoisovalerate dehydrogenase E2 component (dihydrolipoyl transacylase): QR97_10790, QR97_10850.
  2-Oxobutanoate <=> (S)-2-Aminobutanoate. (S)-2-Aminobutanoate + 2-Oxoglutarate <=> 2-Oxobutanoate + L-Glutamate (R10991, EC 2.6.1.42). Catalysed by branched-chain amino acid aminotransferase: QR97_09170, QR97_39090.
  (S)-3-Methyl-2-oxopentanoic acid => (S)-2-Methylbutanoyl-CoA. (S)-3-Methyl-2-oxopentanoic acid + CoA + NAD+ <=> (S)-2-Methylbutanoyl-CoA + CO2 + NADH + H+ (R03171, EC 1.2.1.25). Catalysed by 2-oxoisovalerate dehydrogenase E1 component subunit alpha: QR97_10780, QR97_10840; 2-oxoisovalerate dehydrogenase E1 component subunit beta: QR97_10785, QR97_10845; dihydrolipoyl dehydrogenase: QR97_02770, QR97_22780; 2-oxoisovalerate dehydrogenase E2 component (dihydrolipoyl transacylase): QR97_10790, QR97_10850.
  Oxaloacetate <=> L-Aspartate. L-Aspartate + 2-Oxoglutarate <=> Oxaloacetate + L-Glutamate (R00355, EC 2.6.1.1). Catalysed by aspartate aminotransferase: QR97_06130, QR97_19380.
  alpha-Isopropylmalate => (2R,3S)-3-Isopropylmalate. (2R,3S)-3-Isopropylmalate <=> alpha-Isopropylmalate (R10170, EC 4.2.1.33). Catalysed by 3-isopropylmalate/(R)-2-methylmalate dehydratase large subunit: QR97_09375; 3-isopropylmalate/(R)-2-methylmalate dehydratase small subunit: QR97_09380.
  (2R,3S)-3-Isopropylmalate => 4-Methyl-2-oxopentanoate. (2R,3S)-3-Isopropylmalate + NAD+ <=> 4-Methyl-2-oxopentanoate + CO2 + NADH + H+ (R10052, EC 1.1.1.85). Catalysed by 3-isopropylmalate dehydrogenase: QR97_09165.
  4-Methyl-2-oxopentanoate <=> L-Leucine. L-Leucine + 2-Oxoglutarate <=> 4-Methyl-2-oxopentanoate + L-Glutamate (R01090, EC 2.6.1.42). Catalysed by branched-chain amino acid aminotransferase: QR97_09170, QR97_39090.
  4-Methyl-2-oxopentanoate => 3-Methylbutanoyl-CoA. 4-Methyl-2-oxopentanoate + CoA + NAD+ <=> 3-Methylbutanoyl-CoA + CO2 + NADH + H+ (R01651, EC 1.2.1.25). Catalysed by 2-oxoisovalerate dehydrogenase E1 component subunit alpha: QR97_10780, QR97_10840; 2-oxoisovalerate dehydrogenase E1 component subunit beta: QR97_10785, QR97_10845; dihydrolipoyl dehydrogenase: QR97_02770, QR97_22780; 2-oxoisovalerate dehydrogenase E2 component (dihydrolipoyl transacylase): QR97_10790, QR97_10850.
  2-(2'-Methylthio)ethylmalic acid <=> 3-(2'-Methylthio)ethylmalic acid (R08620, EC 4.2.1.170). Catalysed by 3-isopropylmalate/(R)-2-methylmalate dehydratase large subunit: QR97_09375.
  Links 2-Oxo-5-methylthiopentanoic acid and Homomethionine. 2-Oxo-5-methylthiopentanoic acid + L-Amino acid <=> Homomethionine + 2-Oxo acid (R08622, EC 2.6.1.-). Catalysed by branched-chain amino acid aminotransferase: QR97_09170, QR97_39090.
  2-(3'-Methylthio)propylmalic acid <=> 3-(3'-Methylthio)propylmalic acid (R08624, EC 4.2.1.170). Catalysed by 3-isopropylmalate/(R)-2-methylmalate dehydratase large subunit: QR97_09375.
  Links 2-Oxo-6-methylthiohexanoic acid and Dihomomethionine. 2-Oxo-6-methylthiohexanoic acid + L-Amino acid <=> Dihomomethionine + 2-Oxo acid (R08626, EC 2.6.1.-). Catalysed by branched-chain amino acid aminotransferase: QR97_09170, QR97_39090.
  2-(4'-Methylthio)butylmalic acid <=> 3-(4'-Methylthio)butylmalic acid (R08628, EC 4.2.1.170). Catalysed by 3-isopropylmalate/(R)-2-methylmalate dehydratase large subunit: QR97_09375.
  2-(5'-Methylthio)pentylmalic acid <=> 3-(5'-Methylthio)pentylmalic acid (R08634, EC 4.2.1.170). Catalysed by 3-isopropylmalate/(R)-2-methylmalate dehydratase large subunit: QR97_09375.
  2-(6'-Methylthio)hexylmalic acid <=> 3-(6'-Methylthio)hexylmalic acid (R08641, EC 4.2.1.170). Catalysed by 3-isopropylmalate/(R)-2-methylmalate dehydratase large subunit: QR97_09375.
  2-(7'-Methylthio)heptylmalic acid <=> 3-(7'-Methylthio)heptylmalic acid (R08645, EC 4.2.1.170). Catalysed by 3-isopropylmalate/(R)-2-methylmalate dehydratase large subunit: QR97_09375.

This pathway is 2-Oxocarboxylic acid metabolism - Streptomyces sp. PBH53.
KEGG pathway stpb01210
Class: Pathway map

Modules complete in this genome
  Valine/isoleucine biosynthesis, pyruvate => valine / 2-oxobutanoate => isoleucine (M00019)
  Ornithine biosynthesis, glutamate => ornithine (M00028)
  Ectoine biosynthesis, aspartate => ectoine (M00033)
  Citrate cycle, first carbon oxidation, oxaloacetate => 2-oxoglutarate (M00010)
  Citrate cycle, second carbon oxidation, 2-oxoglutarate => oxaloacetate (M00011)
  Leucine biosynthesis, 2-oxoisovalerate => 2-oxoisocaproate (M00432)
  Pyruvate oxidation, pyruvate => acetyl-CoA (M00307)
